Complex alcohol metabolism in Saccharomyces cerevisiae S288C
Subsystem of The Consensus Genome-Scale Metabolic Model of Yeast (hongzhonglu/digital_cell_course), a genome-scale metabolic model of Saccharomyces cerevisiae S288C. It holds 9 reactions and 11 genes.

- 3-methyl-2-oxobutanoate + H+ => CO2 + isobutyraldehyde in the cytoplasm. 3-methyl-2-oxobutanoate decarboxylase (EC 4.1.1.-, 4.1.1.1, 4.1.1.43, 4.1.1.74), encoded by PDC6 [YGR087C] or PDC1 [YLR044C] or PDC5 [YLR134W]. PMID 12902239. MetaNetX MNXR94922.
- H+ + isobutyraldehyde + NADH => isobutanol + NAD in the cytoplasm. aldehyde dehydrogenase (isobutyl alcohol, NAD) (EC 1.1.1.-, 1.1.1.1, 1.1.1.284), encoded by ADH5 [YBR145W] or SFA1 [YDL168W] or ADH1 [YOL086C]. PMID 12702265. MetaNetX MNXR95718.
- (S)-3-methyl-2-oxopentanoate + H+ => 2-methylbutanal + CO2 in the cytoplasm. 3-methyl-2-oxopentanoate decarboxylase (EC 4.1.1.-, 4.1.1.1, 4.1.1.43, 4.1.1.74), encoded by THI3 [YDL080C] or PDC6 [YGR087C] or PDC1 [YLR044C] or PDC5 [YLR134W]. PMID 12902239. KEGG R03894; MetaNetX MNXR94925.
- 2-methylbutanal + H+ + NADH => 2-methylbutanol + NAD in the cytoplasm. aldehyde dehydrogenase (2-methylbutanol, NAD) (EC 1.1.1.-, 1.1.1.1, 1.1.1.284), encoded by ADH5 [YBR145W] or SFA1 [YDL168W] or ADH1 [YOL086C]. PMID 12702265. MetaNetX MNXR95716.
- 2-methylbutanal + H+ + NADPH => 2-methylbutanol + NADP(+) in the cytoplasm. aldehyde dehydrogenase (2-methylbutanol, NADP) (EC 1.1.1.-, 1.1.1.2), encoded by ADH7 [YCR105W] or YPR1 [YDR368W] or ADH6 [YMR318C]. PMID 12210903, 12423374. MetaNetX MNXR95717.
- 3-methylbutanal + H+ + NADH => isoamylol + NAD in the cytoplasm. aldehyde dehydrogenase (isoamyl alcohol, NAD) (EC 1.1.1.-, 1.1.1.1, 1.1.1.284), encoded by ADH5 [YBR145W] or SFA1 [YDL168W] or ADH1 [YOL086C]. PMID 12702265. KEGG R05685; MetaNetX MNXR138038. MetaNetX ID curated (PR #220)
- ethyl acetate + H2O => acetate + ethanol + H+ in the cytoplasm. ethyl acetate-hydrolyzing esterase (EC 3.1.-.-), encoded by IAH1 [YOR126C]. PMID 10855721. MetaNetX MNXR121010.
- H2O + isoamyl acetate => acetate + H+ + isoamylol in the cytoplasm. isoamyl acetate-hydrolyzing esterase (EC 3.1.-.-), encoded by IAH1 [YOR126C]. PMID 10855721. MetaNetX MNXR95262.
- H2O + isobutyl acetate => acetate + H+ + isobutanol in the cytoplasm. isobutyl acetate-hydrolyzing esterase (EC 3.1.-.-), encoded by IAH1 [YOR126C]. PMID 10855721. MetaNetX MNXR95263.